A KEGG organism pathway
Organism: Actinosynnema mirum (Prokaryotes > Bacteria > Actinomycetota > Actinosynnema) (part 5 of 9)
Derived from the reference map by orthology, which does not show that the pathway is active here.

Reaction sequence 74 (genes listed for only part of it):
(1) GTP <=> (8S)-3',8-Cyclo-7,8-dihydroguanosine 5'-triphosphate. GTP + S-Adenosyl-L-methionine + Reduced acceptor <=> (8S)-3',8-Cyclo-7,8-dihydroguanosine 5'-triphosphate + 5'-Deoxyadenosine + L-Methionine + Acceptor (R09394, EC 4.1.99.22). Catalysed by GTP 3',8-cyclase: Amir_0471.
(2) (8S)-3',8-Cyclo-7,8-dihydroguanosine 5'-triphosphate <=> Precursor Z. (8S)-3',8-Cyclo-7,8-dihydroguanosine 5'-triphosphate + H2O <=> Precursor Z + Diphosphate (R11372, EC 4.6.1.17). Catalysed by cyclic pyranopterin monophosphate synthase: Amir_0466.
(3) Precursor Z <=> Molybdopterin. Precursor Z + 2 Thiocarboxy-[sulfur-carrier protein] <=> Molybdopterin + 2 Sulfur-carrier protein (R09395, EC 2.8.1.12). Catalysed by molybdopterin synthase catalytic subunit: Amir_0468.
(4) Molybdopterin <=> Adenylated molybdopterin. Reaction R09726. No gene is listed for this step.
(5) Adenylated molybdopterin <=> Molybdoenzyme molybdenum cofactor. Adenylated molybdopterin + Molybdate <=> Molybdoenzyme molybdenum cofactor + AMP + H2O (R09735, EC 2.10.1.1). Catalysed by molybdopterin molybdotransferase: Amir_0438, Amir_0629.

Reaction sequence 75 (genes listed for only part of it):
(1) AMP <=> IMP. Reaction R00181. No gene is listed for this step.
(2) IMP <=> Inosine. IMP + H2O <=> Inosine + Orthophosphate (R01126, EC 3.1.3.5). Catalysed by 5'-nucleotidase: Amir_0143; 5'-nucleotidase: Amir_0473; 5'/3'-nucleotidase: Amir_4943.
(3) From the substrate of step 1: AMP <=> Adenosine. AMP + H2O <=> Adenosine + Orthophosphate (R00183, EC 3.1.3.5). Catalysed by 5'-nucleotidase: Amir_0143; 5'-nucleotidase: Amir_0473; 5'/3'-nucleotidase: Amir_4943.
(4) Adenosine <=> Inosine. Adenosine + H2O <=> Inosine + Ammonia (R01560, EC 3.5.4.4). Catalysed by adenosine deaminase: Amir_6446; purine-nucleoside/S-methyl-5'-thioadenosine phosphorylase / adenosine deaminase: Amir_5759.
(5) Inosine <=> Hypoxanthine. Inosine + Orthophosphate <=> Hypoxanthine + alpha-D-Ribose 1-phosphate (R01863, EC 2.4.2.1). Catalysed by purine-nucleoside phosphorylase: Amir_6421; purine-nucleoside/S-methyl-5'-thioadenosine phosphorylase / adenosine deaminase: Amir_5759.
(6) Hypoxanthine <=> Xanthine. Reaction R01768 or R01769. No gene is listed for this step.
(7) Xanthine <=> Urate. Reaction R02103 or R02107. No gene is listed for this step.

Reaction sequence 76 (genes listed for only part of it):
(1) L-Glutamate + L-Cysteine <=> gamma-L-Glutamyl-L-cysteine. ATP + L-Glutamate + L-Cysteine <=> ADP + Orthophosphate + gamma-L-Glutamyl-L-cysteine (R00894, EC 6.3.2.2). Catalysed by glutamate---cysteine ligase: Amir_2122; glutamate---cysteine ligase / carboxylate-amine ligase: Amir_5146.
(2) New starting compound: L-Histidine <=> Hercynine. L-Histidine + 3 S-Adenosyl-L-methionine + H+ <=> Hercynine + 3 S-Adenosyl-L-homocysteine (R01169, EC 2.1.1.44). Catalysed by L-histidine Nalpha-methyltransferase: Amir_2125.
(3) gamma-L-Glutamyl-L-cysteine + Hercynine <=> gamma-L-Glutamyl-S-(hercyn-2-yl)-L-cysteine S-oxide. Hercynine + gamma-L-Glutamyl-L-cysteine + Oxygen <=> gamma-L-Glutamyl-S-(hercyn-2-yl)-L-cysteine S-oxide + H2O (R11013, EC 1.14.99.50). Catalysed by gamma-glutamyl hercynylcysteine S-oxide synthase: Amir_2123.
(4) gamma-L-Glutamyl-S-(hercyn-2-yl)-L-cysteine S-oxide <=> S-(Hercyn-2-yl)-L-cysteine S-oxide. gamma-L-Glutamyl-S-(hercyn-2-yl)-L-cysteine S-oxide + H2O <=> S-(Hercyn-2-yl)-L-cysteine S-oxide + L-Glutamate (R11021, EC 3.5.1.118). Catalysed by gamma-glutamyl hercynylcysteine S-oxide hydrolase: Amir_2124.
(5) S-(Hercyn-2-yl)-L-cysteine S-oxide <=> Ergothioneine. Reaction R11023. No gene is listed for this step.

Reaction sequence 77 (genes listed for only part of it):
(1) Decaprenol phosphate + UDP-N-acetyl-D-glucosamine <=> GlcNAc-pyrophosphoryldecaprenol. UDP-N-acetyl-D-glucosamine + Decaprenol phosphate <=> UMP + GlcNAc-pyrophosphoryldecaprenol (R12075, EC 2.7.8.35). Catalysed by UDP-GlcNAc:undecaprenyl-phosphate/decaprenyl-phosphate GlcNAc-1-phosphate transferase: Amir_6145.
(2) GlcNAc-pyrophosphoryldecaprenol + dTDP-L-rhamnose <=> Rhamnosyl-N-acetyl-glucosaminyl-decaprenyl diphosphate. dTDP-L-rhamnose + GlcNAc-pyrophosphoryldecaprenol <=> dTDP + Rhamnosyl-N-acetyl-glucosaminyl-decaprenyl diphosphate (R12077, EC 2.4.1.289). Catalysed by N-acetylglucosaminyl-diphospho-decaprenol L-rhamnosyltransferase: Amir_6339.
(3) Rhamnosyl-N-acetyl-glucosaminyl-decaprenyl diphosphate + UDP-alpha-D-galactofuranose <=> Glycolipid 3. UDP-alpha-D-galactofuranose + Rhamnosyl-N-acetyl-glucosaminyl-decaprenyl diphosphate <=> UDP + Glycolipid 3 (R12078, EC 2.4.1.287). Catalysed by rhamnopyranosyl-N-acetylglucosaminyl-diphospho-decaprenol beta-1,3/1,4-galactofuranosyltransferase: Amir_0132.
(4) Glycolipid 3 <=> Glycolipid 4. UDP-alpha-D-galactofuranose + Glycolipid 3 <=> UDP + Glycolipid 4 (R12079, EC 2.4.1.287). Catalysed by rhamnopyranosyl-N-acetylglucosaminyl-diphospho-decaprenol beta-1,3/1,4-galactofuranosyltransferase: Amir_0132.
(5) Glycolipid 4 <=> Glycolipid 5. Reaction R12080. No gene is listed for this step.

Reaction sequence 78:
(1) Chorismate <=> Prephenate (R01715, EC 5.4.99.5). Catalysed by chorismate mutase: Amir_6514.
(2) Prephenate <=> Phenylpyruvate. Prephenate <=> Phenylpyruvate + H2O + CO2 (R01373, EC 4.2.1.51). Catalysed by prephenate dehydratase: Amir_0100.
(3) Phenylpyruvate <=> L-Phenylalanine. L-Phenylalanine + 2-Oxoglutarate <=> Phenylpyruvate + L-Glutamate (R00694, EC 2.6.1.1, 2.6.1.9). Catalysed by aspartate aminotransferase: Amir_2691, Amir_6643; histidinol-phosphate aminotransferase: Amir_0146, Amir_0878, Amir_4386, Amir_5721.

Reaction sequence 79 (genes listed for only part of it):
(1) L-Glutamate <=> 4-Aminobutanoate. Reaction R00261. No gene is listed for this step.
(2) 4-Aminobutanoate <=> Succinate semialdehyde. 4-Aminobutanoate + 2-Oxoglutarate <=> Succinate semialdehyde + L-Glutamate (R01648, EC 2.6.1.19). Catalysed by 4-aminobutyrate aminotransferase: Amir_2104, Amir_3076.
(3) Succinate semialdehyde <=> Succinate. Succinate semialdehyde + NAD+ + H2O <=> Succinate + NADH + H+ (R00713, EC 1.2.1.16). Catalysed by succinate-semialdehyde dehydrogenase / glutarate-semialdehyde dehydrogenase: Amir_4685, Amir_4858. Alternatively: Succinate semialdehyde + NADP+ + H2O <=> Succinate + NADPH + H+ (R00714, EC 1.2.1.16, 1.2.1.79). Catalysed by succinate-semialdehyde dehydrogenase / glutarate-semialdehyde dehydrogenase: Amir_4685, Amir_4858.

Reaction sequence 80 (genes listed for only part of it):
(1) Tetrahydrofolate <=> 5,10-Methylenetetrahydrofolate. 5,10-Methylenetetrahydrofolate + Glycine + H2O <=> Tetrahydrofolate + L-Serine (R00945, EC 2.1.2.1). Catalysed by glycine hydroxymethyltransferase: Amir_5659.
(2) 5,10-Methylenetetrahydrofolate <=> 5,10-Methenyltetrahydrofolate. 5,10-Methylenetetrahydrofolate + NADP+ <=> 5,10-Methenyltetrahydrofolate + NADPH (R01220, EC 1.5.1.5). Catalysed by methylenetetrahydrofolate dehydrogenase (NADP+) / methenyltetrahydrofolate cyclohydrolase: Amir_4015, Amir_6498.
(3) 5,10-Methenyltetrahydrofolate <=> 10-Formyltetrahydrofolate. 5,10-Methenyltetrahydrofolate + H2O <=> 10-Formyltetrahydrofolate + H+ (R01655, EC 3.5.4.9). Catalysed by methylenetetrahydrofolate dehydrogenase (NADP+) / methenyltetrahydrofolate cyclohydrolase: Amir_4015, Amir_6498.
(4) 10-Formyltetrahydrofolate <=> Tetrahydrofolate. Reaction R00943. No gene is listed for this step.

Reaction sequence 81 (genes listed for only part of it):
(1) L-Histidine <=> Urocanate. L-Histidine <=> Urocanate + Ammonia (R01168, EC 4.3.1.3). Catalysed by histidine ammonia-lyase: Amir_6266.
(2) Urocanate <=> 4-Imidazolone-5-propanoate. 4-Imidazolone-5-propanoate <=> Urocanate + H2O (R02914, EC 4.2.1.49). Catalysed by urocanate hydratase: Amir_6265.
(3) 4-Imidazolone-5-propanoate <=> N-Formimino-L-glutamate. 4-Imidazolone-5-propanoate + H2O <=> N-Formimino-L-glutamate (R02288, EC 3.5.2.7). Catalysed by imidazolonepropionase: Amir_6262.
(4) N-Formimino-L-glutamate <=> N-Formyl-L-glutamate. Reaction R02286. No gene is listed for this step.
(5) N-Formyl-L-glutamate <=> L-Glutamate. Reaction R00525. No gene is listed for this step.

Reaction sequence 82 (genes listed for only part of it):
(1) Sulfate <=> Adenylyl sulfate. ATP + Sulfate <=> Diphosphate + Adenylyl sulfate (R00529, EC 2.7.7.4). Catalysed by sulfate adenylyltransferase subunit 1: Amir_1235; sulfate adenylyltransferase subunit 2: Amir_1236.
(2) Adenylyl sulfate <=> 3'-Phosphoadenylyl sulfate. Reaction R00509. No gene is listed for this step.
(3) 3'-Phosphoadenylyl sulfate <=> Sulfite. Thioredoxin + 3'-Phosphoadenylyl sulfate <=> Thioredoxin disulfide + Sulfite + Adenosine 3',5'-bisphosphate (R02021, EC 1.8.4.8). Catalysed by phosphoadenosine phosphosulfate reductase: Amir_1237.
(4) Sulfite <=> Hydrogen sulfide. Hydrogen sulfide + 6 Oxidized ferredoxin + 3 H2O <=> Sulfite + 6 Reduced ferredoxin + 6 H+ (R00859, EC 1.8.7.1). Catalysed by sulfite reductase (ferredoxin): Amir_1239.

Reaction sequence 83 (genes listed for only part of it):
(1) Nitrate <=> Nitrite. Reaction R00798 (Amir_0836, Amir_2040, Amir_2039, Amir_0835, Amir_2037), as in step 1 of reaction sequence 45.
(2) Nitrite <=> Nitric oxide. Nitric oxide + H2O + Ferricytochrome c <=> Nitrite + Ferrocytochrome c + H+ (R00783, EC 1.7.2.1). Catalysed by nitrite reductase (NO-forming): Amir_4752. Alternatively: Nitric oxide + H2O + Oxidized azurin <=> Nitrite + Reduced azurin + H+ (R00785, EC 1.7.2.1). Catalysed by nitrite reductase (NO-forming): Amir_4752.
(3) Nitric oxide <=> Nitrous oxide. Reaction R00294. No gene is listed for this step.
(4) Nitrous oxide <=> Nitrogen. Reaction R02804. No gene is listed for this step.

Reaction sequence 84 (genes listed for only part of it):
(1) Pyruvate <=> (R)-2-Methylmalate. Reaction R07399. No gene is listed for this step.
(2) (R)-2-Methylmalate <=> 2-Methylmaleate. (R)-2-Methylmalate <=> 2-Methylmaleate + H2O (R03896, EC 4.2.1.35). Catalysed by 3-isopropylmalate/(R)-2-methylmalate dehydratase large subunit: Amir_6006; 3-isopropylmalate/(R)-2-methylmalate dehydratase small subunit: Amir_6005.
(3) 2-Methylmaleate <=> D-erythro-3-Methylmalate. 2-Methylmaleate + H2O <=> D-erythro-3-Methylmalate (R03898, EC 4.2.1.35). Catalysed by 3-isopropylmalate/(R)-2-methylmalate dehydratase large subunit: Amir_6006; 3-isopropylmalate/(R)-2-methylmalate dehydratase small subunit: Amir_6005.
(4) D-erythro-3-Methylmalate <=> 2-Oxobutanoate. 2-Oxobutanoate + CO2 + NADH + H+ <=> D-erythro-3-Methylmalate + NAD+ (R00994, EC 1.1.1.85). Catalysed by 3-isopropylmalate dehydrogenase: Amir_6014.

Reaction sequence 85 (genes listed for only part of it):
(1) Betaine <=> N,N-Dimethylglycine. Reaction R13016. No gene is listed for this step.
(2) N,N-Dimethylglycine <=> Sarcosine. Reaction R01564 or R01565 or R13028. No gene is listed for this step.
(3) Sarcosine <=> Glycine. Sarcosine + H2O + Oxygen <=> Glycine + Formaldehyde + Hydrogen peroxide (R00610, EC 1.5.3.1). Catalysed by sarcosine oxidase: Amir_3930, Amir_6193.
(4) Glycine <=> L-Serine. Reaction R00945 (Amir_5659), as in step 1 of reaction sequence 80.
(5) L-Serine <=> Pyruvate. L-Serine <=> Pyruvate + Ammonia (R00220, EC 4.3.1.17, 4.3.1.19). Catalysed by L-serine dehydratase: Amir_6246; threonine dehydratase: Amir_0405, Amir_2783, Amir_4633.

Reaction sequence 86 (genes listed for only part of it):
(1) GMP <=> Guanosine. GMP + H2O <=> Guanosine + Orthophosphate (R01227, EC 3.1.3.5). Catalysed by 5'-nucleotidase: Amir_0143; 5'-nucleotidase: Amir_0473; 5'/3'-nucleotidase: Amir_4943.
(2) Guanosine <=> Guanine. Guanosine + Orthophosphate <=> Guanine + alpha-D-Ribose 1-phosphate (R02147, EC 2.4.2.1). Catalysed by purine-nucleoside phosphorylase: Amir_6421; purine-nucleoside/S-methyl-5'-thioadenosine phosphorylase / adenosine deaminase: Amir_5759.
(3) Guanine <=> Xanthine. Guanine + H2O <=> Xanthine + Ammonia (R01676, EC 3.5.4.3). Catalysed by guanine deaminase: Amir_2061.
(4) Xanthine <=> Urate. Reaction R02103 or R02107. No gene is listed for this step.

Reaction sequence 87 (genes listed for only part of it):
(1) 5-(2-Hydroxyethyl)-4-methylthiazole <=> 4-Methyl-5-(2-phosphooxyethyl)thiazole. Reaction R04448. No gene is listed for this step.
(2) New starting compound: 4-Amino-5-hydroxymethyl-2-methylpyrimidine <=> 4-Amino-2-methyl-5-(phosphooxymethyl)pyrimidine. ATP + 4-Amino-5-hydroxymethyl-2-methylpyrimidine <=> ADP + 4-Amino-2-methyl-5-(phosphooxymethyl)pyrimidine (R03471, EC 2.7.1.49). Catalysed by hydroxymethylpyrimidine/phosphomethylpyrimidine kinase: Amir_0424.
(3) 4-Amino-2-methyl-5-(phosphooxymethyl)pyrimidine <=> 4-Amino-5-hydroxymethyl-2-methylpyrimidine diphosphate. Reaction R04509 (Amir_0424), as in step 7 of reaction sequence 64.
(4) 4-Amino-5-hydroxymethyl-2-methylpyrimidine diphosphate + 4-Methyl-5-(2-phosphooxyethyl)thiazole <=> Thiamin monophosphate. 4-Amino-5-hydroxymethyl-2-methylpyrimidine diphosphate + 4-Methyl-5-(2-phosphooxyethyl)thiazole <=> Diphosphate + Thiamin monophosphate (R03223, EC 2.5.1.3). Catalysed by thiamine-phosphate pyrophosphorylase: Amir_0407.

Reaction sequence 88 (genes listed for only part of it):
(1) Toluene <=> Benzyl alcohol. Reaction R02550. No gene is listed for this step.
(2) Benzyl alcohol <=> Benzaldehyde. Benzyl alcohol + NAD+ <=> Benzaldehyde + NADH + H+ (R01763, EC 1.1.1.90). Catalysed by aryl-alcohol dehydrogenase: Amir_6807.
(3) Benzaldehyde <=> Benzoate. Benzaldehyde + NAD+ + H2O <=> Benzoate + NADH + H+ (R01419, EC 1.2.1.28). Catalysed by benzaldehyde dehydrogenase (NAD): Amir_2506.

Reaction sequence 89 (genes listed for only part of it):
(1) Malonyl-CoA <=> 2-Hydroxy-5-methyl-1-naphthoate. Reaction R11125. No gene is listed for this step.
(2) 2-Hydroxy-5-methyl-1-naphthoate <=> 2,7-Dihydroxy-5-methyl-1-naphthoate. 2-Hydroxy-5-methyl-1-naphthoate + 2 Reduced ferredoxin + 2 H+ + Oxygen <=> 2,7-Dihydroxy-5-methyl-1-naphthoate + 2 Oxidized ferredoxin + H2O (R10796, EC 1.14.15.31). Catalysed by 2-hydroxy-5-methyl-1-naphthoate 7-hydroxylase: Amir_3059.
(3) 2,7-Dihydroxy-5-methyl-1-naphthoate <=> 2-Hydroxy-7-methoxy-5-methyl-1-naphthoate. S-Adenosyl-L-methionine + 2,7-Dihydroxy-5-methyl-1-naphthoate <=> S-Adenosyl-L-homocysteine + 2-Hydroxy-7-methoxy-5-methyl-1-naphthoate (R10963, EC 2.1.1.303). Catalysed by 2,7-dihydroxy-5-methyl-1-naphthoate 7-O-methyltransferase: Amir_4382.
(4) 2-Hydroxy-7-methoxy-5-methyl-1-naphthoate <=> 2-Hydroxy-7-methoxy-5-methyl-1-naphthoyl-CoA. Reaction R10771. No gene is listed for this step.

Reaction sequence 90 (genes listed for only part of it):
(1) dTDP-4-oxo-6-deoxy-D-glucose <=> dTDP-4-oxo-6-deoxy-D-allose. Reaction R06437. No gene is listed for this step.
(2) dTDP-4-oxo-6-deoxy-D-allose <=> dTDP-6-deoxy-D-allose. dTDP-6-deoxy-D-allose + NAD+ <=> dTDP-4-oxo-6-deoxy-D-allose + NADH + H+ (R06438, EC 1.1.1.364). Catalysed by dTDP-4-dehydro-6-deoxy-alpha-D-gulose 4-ketoreductase: Amir_4843. Alternatively: dTDP-6-deoxy-D-allose + NADP+ <=> dTDP-4-oxo-6-deoxy-D-allose + NADPH + H+ (R10573, EC 1.1.1.364). Catalysed by dTDP-4-dehydro-6-deoxy-alpha-D-gulose 4-ketoreductase: Amir_4843.

Reaction sequence 91 (genes listed for only part of it):
(1) Lycopene <=> gamma-Carotene (R05341, EC 5.5.1.19). Catalysed by lycopene beta-cyclase: Amir_5144.
(2) gamma-Carotene <=> beta-Carotene (R03824, EC 5.5.1.19). Catalysed by lycopene beta-cyclase: Amir_5144.
(3) beta-Carotene => beta-Cryptoxanthin. Reaction R07558. No gene is listed for this step.
(4) beta-Cryptoxanthin => Zeaxanthin. Reaction R07559. No gene is listed for this step.

Further reactions:
- Acetoacetyl-[acp] <=> (3R)-3-Hydroxybutanoyl-[acyl-carrier protein]. (3R)-3-Hydroxybutanoyl-[acyl-carrier protein] + NADP+ <=> Acetoacetyl-[acp] + NADPH + H+ (R04533, EC 1.1.1.100). Catalysed by 3-oxoacyl-[acyl-carrier protein] reductase: Amir_1607, Amir_2395, Amir_2916, Amir_3139, Amir_4113, Amir_4658, Amir_5842, Amir_6973.
- But-2-enoyl-[acyl-carrier protein] <=> Butyryl-[acp]. Butyryl-[acp] + NAD+ <=> But-2-enoyl-[acyl-carrier protein] + NADH + H+ (R04429, EC 1.3.1.9). Catalysed by enoyl-[acyl-carrier protein] reductase I: Amir_4851.
- But-2-enoyl-[acyl-carrier protein] <=> Butyryl-[acp]. Butyryl-[acp] + NADP+ <=> But-2-enoyl-[acyl-carrier protein] + NADPH + H+ (R04430, EC 1.3.1.10). Catalysed by enoyl-[acyl-carrier protein] reductase I: Amir_4851.
- Butyryl-[acp] + Malonyl-[acyl-carrier protein] <=> 3-Oxohexanoyl-[acp]. Butyryl-[acp] + Malonyl-[acyl-carrier protein] <=> 3-Oxohexanoyl-[acp] + CO2 + Acyl-carrier protein (R04952, EC 2.3.1.179). Catalysed by 3-oxoacyl-[acyl-carrier-protein] synthase II: Amir_1324, Amir_4857.
- 3-Oxohexanoyl-[acp] <=> (3R)-3-Hydroxyhexanoyl-[acyl-carrier protein]. (3R)-3-Hydroxyhexanoyl-[acyl-carrier protein] + NADP+ <=> 3-Oxohexanoyl-[acp] + NADPH + H+ (R04953, EC 1.1.1.100). Catalysed by 3-oxoacyl-[acyl-carrier protein] reductase: Amir_1607, Amir_2395, Amir_2916, Amir_3139, Amir_4113, Amir_4658, Amir_5842, Amir_6973.
- trans-Hex-2-enoyl-[acp] <=> Hexanoyl-[acp]. Hexanoyl-[acp] + NAD+ <=> trans-Hex-2-enoyl-[acp] + NADH + H+ (R04955, EC 1.3.1.9). Catalysed by enoyl-[acyl-carrier protein] reductase I: Amir_4851.
- trans-Hex-2-enoyl-[acp] <=> Hexanoyl-[acp]. Hexanoyl-[acp] + NADP+ <=> trans-Hex-2-enoyl-[acp] + NADPH + H+ (R04956, EC 1.3.1.10). Catalysed by enoyl-[acyl-carrier protein] reductase I: Amir_4851.
- Hexanoyl-[acp] + Malonyl-[acyl-carrier protein] <=> 3-Oxooctanoyl-[acp]. Hexanoyl-[acp] + Malonyl-[acyl-carrier protein] <=> 3-Oxooctanoyl-[acp] + CO2 + Acyl-carrier protein (R04957, EC 2.3.1.179). Catalysed by 3-oxoacyl-[acyl-carrier-protein] synthase II: Amir_1324, Amir_4857.
- 3-Oxooctanoyl-[acp] <=> (3R)-3-Hydroxyoctanoyl-[acyl-carrier protein]. (3R)-3-Hydroxyoctanoyl-[acyl-carrier protein] + NADP+ <=> 3-Oxooctanoyl-[acp] + NADPH + H+ (R04536, EC 1.1.1.100). Catalysed by 3-oxoacyl-[acyl-carrier protein] reductase: Amir_1607, Amir_2395, Amir_2916, Amir_3139, Amir_4113, Amir_4658, Amir_5842, Amir_6973.
- trans-Oct-2-enoyl-[acp] <=> Octanoyl-[acp]. Octanoyl-[acp] + NAD+ <=> trans-Oct-2-enoyl-[acp] + NADH + H+ (R04958, EC 1.3.1.9). Catalysed by enoyl-[acyl-carrier protein] reductase I: Amir_4851.
- trans-Oct-2-enoyl-[acp] <=> Octanoyl-[acp]. Octanoyl-[acp] + NADP+ <=> trans-Oct-2-enoyl-[acp] + NADPH + H+ (R04959, EC 1.3.1.10). Catalysed by enoyl-[acyl-carrier protein] reductase I: Amir_4851.
- Octanoyl-[acp] + Malonyl-[acyl-carrier protein] <=> 3-Oxodecanoyl-[acp]. Octanoyl-[acp] + Malonyl-[acyl-carrier protein] <=> 3-Oxodecanoyl-[acp] + CO2 + Acyl-carrier protein (R04960, EC 2.3.1.179). Catalysed by 3-oxoacyl-[acyl-carrier-protein] synthase II: Amir_1324, Amir_4857.
- 3-Oxodecanoyl-[acp] <=> (3R)-3-Hydroxydecanoyl-[acyl-carrier protein]. (3R)-3-Hydroxydecanoyl-[acyl-carrier protein] + NADP+ <=> 3-Oxodecanoyl-[acp] + NADPH (R04534, EC 1.1.1.100). Catalysed by 3-oxoacyl-[acyl-carrier protein] reductase: Amir_1607, Amir_2395, Amir_2916, Amir_3139, Amir_4113, Amir_4658, Amir_5842, Amir_6973.
- trans-Dec-2-enoyl-[acp] <=> Decanoyl-[acp]. Decanoyl-[acp] + NAD+ <=> trans-Dec-2-enoyl-[acp] + NADH + H+ (R04961, EC 1.3.1.9). Catalysed by enoyl-[acyl-carrier protein] reductase I: Amir_4851.
- trans-Dec-2-enoyl-[acp] <=> Decanoyl-[acp]. Decanoyl-[acp] + NADP+ <=> trans-Dec-2-enoyl-[acp] + NADPH + H+ (R04962, EC 1.3.1.10). Catalysed by enoyl-[acyl-carrier protein] reductase I: Amir_4851.
- Decanoyl-[acp] + Malonyl-[acyl-carrier protein] <=> 3-Oxododecanoyl-[acp]. Decanoyl-[acp] + Malonyl-[acyl-carrier protein] <=> 3-Oxododecanoyl-[acp] + CO2 + Acyl-carrier protein (R04963, EC 2.3.1.179). Catalysed by 3-oxoacyl-[acyl-carrier-protein] synthase II: Amir_1324, Amir_4857.
- 3-Oxododecanoyl-[acp] <=> (3R)-3-Hydroxydodecanoyl-[acyl-carrier protein]. (3R)-3-Hydroxydodecanoyl-[acyl-carrier protein] + NADP+ <=> 3-Oxododecanoyl-[acp] + NADPH + H+ (R04964, EC 1.1.1.100). Catalysed by 3-oxoacyl-[acyl-carrier protein] reductase: Amir_1607, Amir_2395, Amir_2916, Amir_3139, Amir_4113, Amir_4658, Amir_5842, Amir_6973.
- trans-Dodec-2-enoyl-[acp] <=> Dodecanoyl-[acyl-carrier protein]. Dodecanoyl-[acyl-carrier protein] + NAD+ <=> trans-Dodec-2-enoyl-[acp] + NADH + H+ (R04724, EC 1.3.1.9). Catalysed by enoyl-[acyl-carrier protein] reductase I: Amir_4851.
- trans-Dodec-2-enoyl-[acp] <=> Dodecanoyl-[acyl-carrier protein]. Dodecanoyl-[acyl-carrier protein] + NADP+ <=> trans-Dodec-2-enoyl-[acp] + NADPH + H+ (R04725, EC 1.3.1.10). Catalysed by enoyl-[acyl-carrier protein] reductase I: Amir_4851.
- Dodecanoyl-[acyl-carrier protein] + Malonyl-[acyl-carrier protein] <=> 3-Oxotetradecanoyl-[acp]. Dodecanoyl-[acyl-carrier protein] + Malonyl-[acyl-carrier protein] <=> 3-Oxotetradecanoyl-[acp] + CO2 + Acyl-carrier protein (R04726, EC 2.3.1.179). Catalysed by 3-oxoacyl-[acyl-carrier-protein] synthase II: Amir_1324, Amir_4857.
- 3-Oxotetradecanoyl-[acp] <=> (3R)-3-Hydroxytetradecanoyl-[acyl-carrier protein]. (3R)-3-Hydroxytetradecanoyl-[acyl-carrier protein] + NADP+ <=> 3-Oxotetradecanoyl-[acp] + NADPH + H+ (R04566, EC 1.1.1.100). Catalysed by 3-oxoacyl-[acyl-carrier protein] reductase: Amir_1607, Amir_2395, Amir_2916, Amir_3139, Amir_4113, Amir_4658, Amir_5842, Amir_6973.
- trans-Tetradec-2-enoyl-[acp] <=> Tetradecanoyl-[acp]. Tetradecanoyl-[acp] + NAD+ <=> trans-Tetradec-2-enoyl-[acp] + NADH + H+ (R04966, EC 1.3.1.9). Catalysed by enoyl-[acyl-carrier protein] reductase I: Amir_4851.
- trans-Tetradec-2-enoyl-[acp] <=> Tetradecanoyl-[acp]. Tetradecanoyl-[acp] + NADP+ <=> trans-Tetradec-2-enoyl-[acp] + NADPH + H+ (R04967, EC 1.3.1.10). Catalysed by enoyl-[acyl-carrier protein] reductase I: Amir_4851.
- Tetradecanoyl-[acp] + Malonyl-[acyl-carrier protein] <=> 3-Oxohexadecanoyl-[acp]. Tetradecanoyl-[acp] + Malonyl-[acyl-carrier protein] <=> 3-Oxohexadecanoyl-[acp] + CO2 + Acyl-carrier protein (R04968, EC 2.3.1.179). Catalysed by 3-oxoacyl-[acyl-carrier-protein] synthase II: Amir_1324, Amir_4857.
- 3-Oxohexadecanoyl-[acp] <=> (3R)-3-Hydroxypalmitoyl-[acyl-carrier protein]. (3R)-3-Hydroxypalmitoyl-[acyl-carrier protein] + NADP+ <=> 3-Oxohexadecanoyl-[acp] + NADPH + H+ (R04543, EC 1.1.1.100). Catalysed by 3-oxoacyl-[acyl-carrier protein] reductase: Amir_1607, Amir_2395, Amir_2916, Amir_3139, Amir_4113, Amir_4658, Amir_5842, Amir_6973.
- trans-Hexadec-2-enoyl-[acp] <=> Hexadecanoyl-[acp]. Hexadecanoyl-[acp] + NAD+ <=> trans-Hexadec-2-enoyl-[acp] + NADH + H+ (R04969, EC 1.3.1.9). Catalysed by enoyl-[acyl-carrier protein] reductase I: Amir_4851.
- trans-Hexadec-2-enoyl-[acp] <=> Hexadecanoyl-[acp]. Hexadecanoyl-[acp] + NADP+ <=> trans-Hexadec-2-enoyl-[acp] + NADPH + H+ (R04970, EC 1.3.1.10). Catalysed by enoyl-[acyl-carrier protein] reductase I: Amir_4851.
- (25R)-3alpha,7alpha,12alpha-Trihydroxy-5beta-cholestan-26-oyl-CoA <=> (25S)-3alpha,7alpha,12alpha-Trihydroxy-5beta-cholestan-26-oyl-CoA (R08734, EC 5.1.99.4). Catalysed by alpha-methylacyl-CoA racemase: Amir_5665.
- (25R)-3alpha,7alpha-Dihydroxy-5beta-cholestanoyl-CoA <=> (25S)-3alpha,7alpha-Dihydroxy-5beta-cholestanoyl-CoA (R08739, EC 5.1.99.4). Catalysed by alpha-methylacyl-CoA racemase: Amir_5665.
- 3-Oxopropanoate <=> 3-Hydroxypropanoate. 3-Hydroxypropanoate + NADP+ <=> 3-Oxopropanoate + NADPH + H+ (R09289, EC 1.1.1.-). Catalysed by 3-hydroxypropanoate dehydrogenase: Amir_5658.
- 3-Hydroxypropionyl-CoA <=> Propenoyl-CoA. 3-Hydroxypropionyl-CoA <=> Propenoyl-CoA + H2O (R03045, EC 4.2.1.17). Catalysed by enoyl-CoA hydratase: Amir_6065, Amir_6663; 3-hydroxyacyl-CoA dehydrogenase / enoyl-CoA hydratase / 3-hydroxybutyryl-CoA epimerase: Amir_4372, Amir_5669.
- Long-chain trans-2-enoyl-[acyl-carrier protein] => Long-chain acyl-[acyl-carrier protein]. Long-chain acyl-[acyl-carrier protein] + NAD+ <=> Long-chain trans-2-enoyl-[acyl-carrier protein] + NADH + H+ (R13261, EC 1.3.1.118). Catalysed by meromycolic acid enoyl-[acyl-carrier protein] reductase: Amir_2181.
- Very-long-chain trans-2-enoyl-[acyl-carrier protein] => Very-long-chain acyl-[acyl-carrier protein]. Very-long-chain acyl-[acyl-carrier protein] + NAD+ <=> Very-long-chain trans-2-enoyl-[acyl-carrier protein] + NADH + H+ (R13265, EC 1.3.1.118). Catalysed by meromycolic acid enoyl-[acyl-carrier protein] reductase: Amir_2181.
- Ultra-long-chain mono-unsaturated trans-2-enoyl-[acyl-carrier protein] <=> Ultra-long-chain mono-unsaturated acyl-[acyl-carrier protein]. Ultra-long-chain mono-unsaturated acyl-[acyl-carrier protein] + NAD+ <=> Ultra-long-chain mono-unsaturated trans-2-enoyl-[acyl-carrier protein] + NADH + H+ (R13269, EC 1.3.1.118). Catalysed by meromycolic acid enoyl-[acyl-carrier protein] reductase: Amir_2181.
- Ultra-long-chain di-unsaturated trans-2-enoyl-[acyl-carrier protein] <=> Ultra-long-chain di-unsaturated acyl-[acyl-carrier protein]. Ultra-long-chain di-unsaturated acyl-[acyl-carrier protein] + NAD+ <=> Ultra-long-chain di-unsaturated trans-2-enoyl-[acyl-carrier protein] + NADH + H+ (R13273, EC 1.3.1.118). Catalysed by meromycolic acid enoyl-[acyl-carrier protein] reductase: Amir_2181.
- 2-Hydroxymuconate <=> gamma-Oxalocrotonate (R03966, EC 5.3.2.6). Catalysed by 4-oxalocrotonate tautomerase: Amir_3312.
- 2-Hydroxy-5-methyl-cis,cis-muconate <=> 2-Oxo-5-methyl-cis-muconate (R05389, EC 5.3.2.6). Catalysed by 4-oxalocrotonate tautomerase: Amir_3312.
- 3-Oxo-OPC8-CoA <=> OPC6-CoA. OPC6-CoA + Acetyl-CoA <=> CoA + 3-Oxo-OPC8-CoA (R07891, EC 2.3.1.16). Catalysed by acetyl-CoA acyltransferase: Amir_1544.
- 3-Oxo-OPC6-CoA <=> OPC4-CoA. OPC4-CoA + Acetyl-CoA <=> CoA + 3-Oxo-OPC6-CoA (R07895, EC 2.3.1.16). Catalysed by acetyl-CoA acyltransferase: Amir_1544.
- 3-Oxo-OPC4-CoA <=> (+)-7-Isojasmonic acid CoA. (+)-7-Isojasmonic acid CoA + Acetyl-CoA <=> CoA + 3-Oxo-OPC4-CoA (R07899, EC 2.3.1.16). Catalysed by acetyl-CoA acyltransferase: Amir_1544.
- L-Tyrosine <=> 4-Coumarate. L-Tyrosine <=> 4-Coumarate + Ammonia (R00737, EC 4.3.1.23). Catalysed by tyrosine ammonia-lyase: Amir_4353.
- (2S)-Ethylmalonyl-CoA <=> (2R)-Ethylmalonyl-CoA (R09979, EC 5.1.99.1). Catalysed by methylmalonyl-CoA/ethylmalonyl-CoA epimerase: Amir_6105.
- 2-Oxoglutarate <=> L-Glutamate. L-Glutamate + NADP+ + H2O <=> 2-Oxoglutarate + Ammonia + NADPH + H+ (R00248, EC 1.4.1.13). Catalysed by glutamate synthase (NADPH) large chain: Amir_5693; glutamate synthase (NADPH) small chain: Amir_5692.
- D-Erythrose 4-phosphate + Glycerone phosphate <=> Sedoheptulose 1,7-bisphosphate. Sedoheptulose 1,7-bisphosphate <=> Glycerone phosphate + D-Erythrose 4-phosphate (R01829, EC 4.1.2.13). Catalysed by fructose-bisphosphate aldolase, class II: Amir_6917.
- 2-Methyl-6-phytylquinol <=> 2,3-Dimethyl-5-phytylquinol. 2-Methyl-6-phytylquinol + S-Adenosyl-L-methionine <=> 2,3-Dimethyl-5-phytylquinol + S-Adenosyl-L-homocysteine (R07501, EC 2.1.1.295). Catalysed by MPBQ/MSBQ methyltransferase: Amir_0228.
- 6-Geranylgeranyl-2-methylbenzene-1,4-diol <=> 6-Geranylgeranyl-2,3-dimethylbenzene-1,4-diol. S-Adenosyl-L-methionine + 6-Geranylgeranyl-2-methylbenzene-1,4-diol <=> S-Adenosyl-L-homocysteine + 6-Geranylgeranyl-2,3-dimethylbenzene-1,4-diol (R10710, EC 2.1.1.295). Catalysed by MPBQ/MSBQ methyltransferase: Amir_0228.
- Dolichyl phosphate D-mannose + [Protein]-L-serine <=> (Man)1 (Ser/Thr)1. Dolichyl phosphate D-mannose + [Protein]-L-serine <=> Dolichyl phosphate + G13027 (R07620, EC 2.4.1.109). Catalysed by dolichyl-phosphate-mannose-protein mannosyltransferase: Amir_0636.
- 5-Oxopentanoate <=> Glutarate. 5-Oxopentanoate + NAD+ + H2O <=> Glutarate + NADH + H+ (R02401, EC 1.2.1.20). Catalysed by succinate-semialdehyde dehydrogenase / glutarate-semialdehyde dehydrogenase: Amir_4685, Amir_4858.
- (S)-2-Hydroxyglutarate <=> 2-Oxoglutarate. (S)-2-Hydroxyglutarate + Quinone <=> 2-Oxoglutarate + Hydroquinone (R12217, EC 1.1.5.13). Catalysed by (S)-2-hydroxyglutarate dehydrogenase: Amir_0119.
- L-2-Aminoadipate <=> 2-Oxoadipate. L-2-Aminoadipate + 2-Oxoglutarate <=> 2-Oxoadipate + L-Glutamate (R01939, EC 2.6.1.39). Catalysed by 2-aminoadipate transaminase: Amir_5490, Amir_7090.
- D-Glycerate <=> 2-Phospho-D-glycerate. D-Glycerate + ATP <=> 2-Phospho-D-glycerate + ADP (R08572, EC 2.7.1.165). Catalysed by glycerate 2-kinase: Amir_4821, Amir_4932.
- N6-(L-1,3-Dicarboxypropyl)-L-lysine <=> L-Lysine. N6-(L-1,3-Dicarboxypropyl)-L-lysine + NAD+ + H2O <=> L-Lysine + 2-Oxoglutarate + NADH + H+ (R00715, EC 1.5.1.7). Catalysed by saccharopine dehydrogenase (NAD+, L-lysine forming): Amir_3541.
- 2-Phosphoglycolate <=> Glycolate. 2-Phosphoglycolate + H2O <=> Glycolate + Orthophosphate (R01334, EC 3.1.3.18). Catalysed by phosphoglycolate phosphatase: Amir_0479.
- Glycolate + Oxygen <=> Glyoxylate + Hydrogen peroxide (R00475, EC 1.1.3.15). Catalysed by glycolate dehydrogenase FAD-linked subunit: Amir_2428, Amir_4307, Amir_6927.
- Glyoxylate + L-Glutamate <=> 2-Oxoglutarate + Glycine. Glycine + 2-Oxoglutarate <=> Glyoxylate + L-Glutamate (R00372, EC 2.6.1.-). Catalysed by 2-aminoadipate transaminase: Amir_5490, Amir_7090.
- Glyoxylate <=> Glycine. L-Alanine + Glyoxylate <=> Pyruvate + Glycine (R00369, EC 2.6.1.-). Catalysed by 2-aminoadipate transaminase: Amir_5490, Amir_7090.
- 1,7-Diphospho-1-epi-valienol <=> NDP-1-epi-valienol 7-phosphate. 1,7-Diphospho-1-epi-valienol + Nucleoside triphosphate <=> NDP-1-epi-valienol 7-phosphate + Diphosphate (R11246, EC 2.7.7.91). Catalysed by valienol-1-phosphate guanylyltransferase: Amir_2002.
- Uridine <=> alpha-D-Ribose 1-phosphate. Uridine + Orthophosphate <=> Uracil + alpha-D-Ribose 1-phosphate (R01876, EC 2.4.2.3). Catalysed by uridine phosphorylase: Amir_4885.

Name of this pathway: Metabolic pathways - Actinosynnema mirum
KEGG pathway ami01100
